One subsystem of Parabacteroides_sp__ASF519_SEED_model (gregmedlock/bagm), a genome-scale metabolic model of Parabacteroides sp. ASF519: 9 reactions and 7 genes.
The model file names no subsystems; reactions are grouped by the subsystem or pathway that their identifiers have in BiGG, VMH, KEGG or MetaCyc, so a group may be only a fragment of its pathway.

1. D ribulose 5 phosphate formate lyase L 3 4 dihydroxybutan 2 one 4 phosphate forming, EC 4.1.99.12
   D-Ribulose5-phosphate -> Formate + H+ + 3-4-dihydroxy-2-butanone4-phosphate  (cytosol_0)
   Genes: fig|1235803.3.peg.2656 and (fig|1235803.3.peg.2656 or fig|1235803.3.peg.1593)

2. 5 amino 6 D ribitylaminouracil butanedionetransferase, EC 2.5.1.78
   4--1-D-Ribitylamino-5-aminouracil + 3-4-dihydroxy-2-butanone4-phosphate <-> 2 H2O + Phosphate + H+ + 6-7-Dimethyl-8--1-D-ribityllumazine  (cytosol_0)
   Genes: fig|1235803.3.peg.878

3. 6 7 Dimethyl 8 1 D ribityllumazine 6 7 dimethyl 8 1 D ribityllumazine 2 3 butanediyltransferase, EC 2.5.1.9
   H+ + 2 6-7-Dimethyl-8--1-D-ribityllumazine -> Riboflavin + 4--1-D-Ribitylamino-5-aminouracil  (cytosol_0)
   Genes: fig|1235803.3.peg.3903

4. ATP:riboflavin 5'-phosphotransferase, EC 2.7.1.26
   ATP + Riboflavin <-> ADP + FMN + H+  (cytosol_0)
   Genes: fig|1235803.3.peg.1649 and fig|1235803.3.peg.1649

5. ATP:FMN adenylyltransferase, EC 2.7.7.2
   ATP + FMN -> PPi + FAD  (cytosol_0)
   Genes: fig|1235803.3.peg.1649 and fig|1235803.3.peg.1649

6. GTP 7 8 8 9 dihydrolase diphosphate forming, EC 3.5.4.25
   3 H2O + GTP -> PPi + Formate + 3 H+ + 2,5-Diamino-6-(5'-phosphoribosylamino)-4-pyrimidineone  (cytosol_0)
   Genes: fig|1235803.3.peg.2656

7. 2 5 Diamino 6 hydroxy 4 5 phosphoribosylamino pyrimidine 2 aminohydrolase, EC 3.5.4.26
   H2O + H+ + 2,5-Diamino-6-(5'-phosphoribosylamino)-4-pyrimidineone -> NH3 + 5-Amino-6--5-phosphoribosylaminouracil  (cytosol_0)
   Genes: (fig|1235803.3.peg.3006 and fig|1235803.3.peg.3006) or fig|1235803.3.peg.4632

8. 5-amino-6-(5-phosphoribitylamino)uracil:NADP+ 1'-oxidoreductase, EC 1.1.1.193
   NADP + 5-Amino-6--5-phosphoribitylaminouracil <-> NADPH + H+ + 5-Amino-6--5-phosphoribosylaminouracil  (cytosol_0)
   Genes: fig|1235803.3.peg.3006 or fig|1235803.3.peg.3006

9. pyrimidine phosphatase, EC 3.1.3.-, 3.1.3.104
   H2O + 5-Amino-6--5-phosphoribitylaminouracil -> 4--1-D-Ribitylamino-5-aminouracil + Phosphate  (cytosol_0)
   Genes: unknown gene

Subsystem: Riboflavin metabolism